One subsystem of 820.5511 (emmamglass/PATHGENN), a genome-scale metabolic model of Bacteroides uniformis: 8 reactions and 10 genes.
The model file names no subsystems; reactions are grouped by the subsystem or pathway that their identifiers have in BiGG, VMH, KEGG or MetaCyc, so a group may be only a fragment of its pathway.
Identifiers like bun:Bun01g_37710 are KEGG genes, often of other species, which seem to stand in for this genome's matching genes.

- NADP + Isocitrate => NADPH + CO2 + 2-Oxoglutarate in the cytosol. Isocitrate Dehydrogenase (Nadp+) (EC 1.1.1.42), encoded by bun:Bun01g_37710.
- R-S-Glutathione + H2O <=> R-S-Cysteinylglycine + L-Glutamate in the cytosol. (5-Glutamyl)-peptide:amino-acid 5-glutamyltransferase (EC 2.3.2.2), encoded by abac:LuPra_05588 or hpaz:K756_11830.
- H2O + GSH <=> L-Glutamate + Cys-Gly in the cytosol. Glutathione Gamma-Glutamylaminopeptidase (EC 2.3.2.2, 3.4.19.13), encoded by abac:LuPra_05588 or hpaz:K756_11830.
- Cys-Gly + H2O <=> L-Cysteine + Glycine in the cytosol. L-cysteinylglycine dipeptidase (EC 3.4.11.1, 3.4.11.2, 3.4.11.23), encoded by bun:Bun01g_19600 or selt:BCS37_04265 or srh:BAY15_2969 or nco:AAW31_09975 or bun:Bun01g_15490.
- R-S-Cysteinylglycine + H2O <=> Glycine + R-S-Alanine in the cytosol. Cytosol Aminopeptidase (EC 3.4.11.1, 3.4.11.2, 3.4.11.23), encoded by bun:Bun01g_19600 or selt:BCS37_04265 or srh:BAY15_2969 or nco:AAW31_09975 or bun:Bun01g_15490.
- L-Amino acid + GSH <=> (5-L-Glutamyl)-L-amino acid + Cys-Gly in the cytosol. Glutathione:L-Amino-Acid 5-Glutamyltransferase (EC 2.3.2.2), encoded by abac:LuPra_05588 or hpaz:K756_11830.
- H2O2 + 2 GSH => 2 H2O + Oxidized glutathione in the cytosol. GLUTATHIONE PEROXIDASE 6 (EC 1.11.1.9), encoded by apm:HIMB5_00006620.
- NADPH + H+ + Oxidized glutathione <=> NADP + 2 GSH in the cytosol. Glutathione Reductase (Nadph) (EC 1.6.4.2, 1.8.1.7), encoded by llm:llmg_2331.

Subsystem: Glutathione metabolism